One subsystem of iOcol (maureencarey/paradigm), a genome-scale metabolic model of an organism or community that the file does not name: 29 reactions and 3 genes.
The model file names no subsystems; reactions are grouped by the subsystem or pathway that their identifiers have in BiGG, VMH, KEGG or MetaCyc, so a group may be only a fragment of its pathway.

1. 2-acyl-glycerophospho-glycerol acyltransferase (n-C12:0)
   2-Acyl-sn-glycero-3-phosphoglycerol (n-C12:0) + ATP + Dodecanoate (n-C12:0) -> AMP + Phosphatidylglycerol (didodecanoyl, n-C12:0) + Diphosphate  (cytoplasm)

2. 2-acyl-glycerophospho-glycerol acyltransferase (n-C14:1)
   2-Acyl-sn-glycero-3-phosphoglycerol (n-C14:1) + ATP + Tetradecenoate (n-C14:1) -> AMP + Phosphatidylglycerol (ditetradec-7-enoyl, n-C14:1) + Diphosphate  (cytoplasm)

3. 2-acyl-glycerophospho-glycerol acyltransferase (n-C18:0)
   2-Acyl-sn-glycero-3-phosphoglycerol (n-C18:0) + ATP + Octadecanoate (n-C18:0) -> AMP + Phosphatidylglycerol (dioctadecanoyl, n-C18:0) + Diphosphate  (cytoplasm)

4. 1-octadecanoyl-sn-glycerol 3-phosphate O-acyltransferase (n-C18:0), EC 2.3.1.51
   1-octadecanoyl-sn-glycerol 3-phosphate + Octadecanoyl-ACP (n-C18:0ACP) -> Acyl carrier protein + 1,2-dioctadecanoyl-sn-glycerol 3-phosphate  (cytoplasm)

5. 2-acyl-glycerophospho-ethanolamine acyltransferase (n-C14:0)
   2-Acyl-sn-glycero-3-phosphoethanolamine (n-C14:0) + ATP + Tetradecanoate (n-C14:0) -> AMP + Phosphatidylethanolamine (ditetradecanoyl, n-C14:0) + Diphosphate  (cytoplasm)

6. 2-acyl-glycerophospho-ethanolamine acyltransferase (n-C16:0), EC 2.3.1.40
   2-Acyl-sn-glycero-3-phosphoethanolamine (n-C16:0) + ATP + Hexadecanoate (n-C16:0) -> AMP + Phosphatidylethanolamine (dihexadecanoyl, n-C16:0) + Diphosphate  (cytoplasm)

7. 2-acyl-glycerophospho-glycerol acyltransferase (n-C16:1)
   2-Acyl-sn-glycero-3-phosphoglycerol (n-C16:1) + ATP + Hexadecenoate (n-C16:1) -> AMP + Phosphatidylglycerol (dihexadec-9-enoyl, n-C16:1) + Diphosphate  (cytoplasm)

8. Phosphoethanolamine cytidyltransferase, EC 2.7.7.14
   CTP + Ethanolamine phosphate + H+ -> CDPethanolamine + Diphosphate  (cytoplasm)

9. CDP-ethanolamine: diacylglycerol ethanolamine phosphotransferase (18:0/18:1(9Z))
   1,2-Diacyl-sn-glycerol (1-octadecanoyl,2-(9Z)-octadecenoyl, 18:0/18:1(9Z)) + CDPethanolamine -> CMP + H+ + Phosphatidylethanolamine (18:0/18:1(9Z))  (cytoplasm)

10. CDP-ethanolamine: diacylglycerol ethanolamine phosphotransferase (18:1(11Z)/18:1(9Z))
   1,2-Diacyl-sn-glycerol (1-(11Z)-octadecenoyl,2-(9Z)-octadecenoyl, 18:1(11Z)/18:1(9Z)) + CDPethanolamine -> CMP + H+ + Phosphatidylethanolamine (18:1(11Z)/18:1(9Z))  (cytoplasm)

11. CDP-ethanolamine: diacylglycerol ethanolamine phosphotransferase (18:1(9Z)/18:1(9Z))
   1,2-Diacyl-sn-glycerol (1,2-di-(9Z)-octadecenoyl, 18:1(9Z)/18:1(9Z)) + CDPethanolamine -> CMP + H+ + Phosphatidylethanolamine (18:1(9Z)/18:1(9Z))  (cytoplasm)

12. 2-acyl-glycerophospho-ethanolamine acyltransferase (n-C14:1)
   2-Acyl-sn-glycero-3-phosphoethanolamine (n-C14:1) + ATP + Tetradecenoate (n-C14:1) -> AMP + Phosphatidylethanolamine (ditetradec-7-enoyl, n-C14:1) + Diphosphate  (cytoplasm)

13. 2-acyl-glycerophospho-glycerol acyltransferase (n-C16:0)
   2-Acyl-sn-glycero-3-phosphoglycerol (n-C16:0) + ATP + Hexadecanoate (n-C16:0) -> AMP + Phosphatidylglycerol (dihexadecanoyl, n-C16:0) + Diphosphate  (cytoplasm)

14. 1-hexadec-7-enoyl-sn-glycerol 3-phosphate O-acyltransferase (n-C16:1), EC 2.3.1.51
   1-hexadec-9-enoyl-sn-glycerol 3-phosphate + Cis-hexadec-9-enoyl-[acyl-carrier protein] (n-C16:1) -> Acyl carrier protein + 1,2-dihexadec-9-enoyl-sn-glycerol 3-phosphate  (cytoplasm)

15. Choline phosphate cytididyltransferase, EC 2.7.7.15
   Choline phosphate + CTP + H+ -> CDPcholine + Diphosphate  (cytoplasm)

16. 2-acyl-glycerophospho-ethanolamine acyltransferase (n-C12:0)
   2-Acyl-sn-glycero-3-phosphoethanolamine (n-C12:0) + ATP + Dodecanoate (n-C12:0) -> AMP + Phosphatidylethanolamine (didodecanoyl, n-C12:0) + Diphosphate  (cytoplasm)

17. 2-acyl-glycerophospho-ethanolamine acyltransferase (n-C16:1)
   2-Acyl-sn-glycero-3-phosphoethanolamine (n-C16:1) + ATP + Hexadecenoate (n-C16:1) -> AMP + Phosphatidylethanolamine (dihexadec-9enoyl, n-C16:1) + Diphosphate  (cytoplasm)

18. 2-acyl-glycerophospho-ethanolamine acyltransferase (n-C18:0), EC 2.3.1.40
   2-Acyl-sn-glycero-3-phosphoethanolamine (n-C18:0) + ATP + Octadecanoate (n-C18:0) -> AMP + Phosphatidylethanolamine (dioctadecanoyl, n-C18:0) + Diphosphate  (cytoplasm)

19. 2-acyl-glycerophospho-ethanolamine acyltransferase (n-C18:1)
   2-Acyl-sn-glycero-3-phosphoethanolamine (n-C18:1) + ATP + Octadecenoate (n-C18:1) -> AMP + Phosphatidylethanolamine (dioctadec-11-enoyl, n-C18:1) + Diphosphate  (cytoplasm)

20. 2-acyl-glycerophospho-glycerol acyltransferase (n-C14:0)
   2-Acyl-sn-glycero-3-phosphoglycerol (n-C14:0) + ATP + Tetradecanoate (n-C14:0) -> AMP + Phosphatidylglycerol (ditetradecanoyl, n-C14:0) + Diphosphate  (cytoplasm)

21. 2-acyl-glycerophospho-glycerol acyltransferase (n-C18:1)
   2-Acyl-sn-glycero-3-phosphoglycerol (n-C18:1) + ATP + Octadecenoate (n-C18:1) -> AMP + Phosphatidylglycerol (dioctadec-11-enoyl, n-C18:1) + Diphosphate  (cytoplasm)

22. 1-tetradecanoyl-sn-glycerol 3-phosphate O-acyltransferase (n-C12:0), EC 2.3.1.51
   1-dodecanoyl-sn-glycerol 3-phosphate + Dodecanoyl-ACP (n-C12:0ACP) -> Acyl carrier protein + 1,2-didodecanoyl-sn-glycerol 3-phosphate  (cytoplasm)

23. 1-hexadecanoyl-sn-glycerol 3-phosphate O-acyltransferase (n-C16:0), EC 2.3.1.51
   1-hexadecanoyl-sn-glycerol 3-phosphate + Palmitoyl-ACP (n-C16:0ACP) -> Acyl carrier protein + 1,2-dihexadecanoyl-sn-glycerol 3-phosphate  (cytoplasm)

24. 1-octadec-7-enoyl-sn-glycerol 3-phosphate O-acyltransferase (n-C18:1), EC 2.3.1.51
   1-octadec-11-enoyl-sn-glycerol 3-phosphate + Cis-octadec-11-enoyl-[acyl-carrier protein] (n-C18:1) -> Acyl carrier protein + 1,2-dioctadec-11-enoyl-sn-glycerol 3-phosphate  (cytoplasm)

25. Phosphatidylinositol 4-kinase, EC 2.7.1.67
   ATP + 1-phosphatidyl-1D-myo-inositol(1-) -> ADP + H+ + 1-phosphatidyl-1D-myo-inositol 4-phosphate(3-)  (cytoplasm)
   Genes: M896_030640 or M896_120290

26. Phosphatidylinositol 4-phosphate 5-kinase, EC 2.7.1.68
   ATP + 1-phosphatidyl-1D-myo-inositol 4-phosphate(3-) -> ADP + H+ + Phosphatidylinositol 4,5-bisphosphate  (cytoplasm)
   Genes: M896_031390

27. Glycerol 3 phosphate dehydrogenase  menaquinone 7
   Glycerol 3-phosphate + Menaquinone 7 -> Dihydroxyacetone phosphate + Menaquinol 7  (cytoplasm)

28. Glycerol 3 phosphate dehydrogenase  NAD, EC 1.1.1.94, 1.1.1.8
   Dihydroxyacetone phosphate + H+ + Nicotinamide adenine dinucleotide - reduced -> Glycerol 3-phosphate + Nicotinamide adenine dinucleotide  (cytoplasm)

29. Glycerol-3-phosphate oxidase, EC 1.1.3.21
   Dihydroxyacetone phosphate + Hydrogen peroxide -> Glycerol 3-phosphate + O2  (cytoplasm)

Subsystem: Glycerophospholipid metabolism